Escherichia coli (bioasp/precursor): superpathway of N-acetylglucosamine, N-acetylmannosamine and N-acetylneuraminate degradation
Organism: Escherichia coli
5 reactions.
The model file names no subsystems; reactions are grouped by the subsystem or pathway that their identifiers have in BiGG, VMH, KEGG or MetaCyc, so a group may be only a fragment of its pathway.

- N-acetylneuraminate → pyruvate + N-acetyl-D-mannosamine in the NA. N-acetylneuraminate lyase, no gene assigned.
- N-acetyl-D-mannosamine → N-acetyl-D-mannosamine-6-phosphate in the NA. ATP:N-acyl-D-mannosamine 6-phosphotransferase, no gene assigned.
- N-acetyl-D-mannosamine-6-phosphate → N-acetyl-D-glucosamine-6-phosphate in the NA. N-Acetyl-D-glucosamine 6-phosphate 2-epimerase, no gene assigned.
- N-acetyl-D-glucosamine-6-phosphate → D-glucosamine-6-phosphate + acetate in the NA. N-acetylglucosamine-6-phosphate deacetylase, no gene assigned.
- D-glucosamine-6-phosphate → D-fructose-6-phosphate in the NA. glucosamine-6-phosphate deaminase, no gene assigned.